One subsystem of GCF_916862475 (apachecolab/GEM-Generation-Pipeline), a genome-scale metabolic model of an organism or community that the file does not name: 9 reactions and 6 genes.
The model file names no subsystems; reactions are grouped by the subsystem or pathway that their identifiers have in BiGG, VMH, KEGG or MetaCyc, so a group may be only a fragment of its pathway.

- H2O + Two linked disacharide pentapeptide and tetrapeptide murein units (uncrosslinked, middle of chain) → D-Alanine + Two linked disacharide tetrapeptide murein units (uncrosslinked, middle of chain) in the periplasm. Murein D,D-carboxypeptidase (murein5p4p) (periplasm) (EC 3.4.16.4), no gene assigned. MetaNetX MNXR143208.
- H2O + Two linked disacharide pentapeptide and tripeptide murein units (uncrosslinked, middle of chain) → D-Alanine + Two linked disacharide tetrapeptide and tripeptide murein units (uncrosslinked, middle of chain) in the periplasm. Murein D,D-carboxypeptidase (murein5p3p) (periplasm) (EC 3.4.16.4), no gene assigned. MetaNetX MNXR143209.
- 2 Undecaprenyl-diphospho-N-acetylmuramoyl-(N-acetylglucosamine)-L-ala-D-glu-meso-2,6-diaminopimeloyl-D-ala-D-ala [cytosol] → 2 H+ [cytosol] + Two linked disacharide pentapeptide murein units (uncrosslinked, middle of chain) [periplasm] + 2 Undecaprenyl diphosphate [cytosol]. Murein polymerizing transglycosylase, encoded by WP_056903208.1 or WP_228942005.1 or WP_228942008.1 or (WP_228942005.1 and WP_228942895.1) or (WP_056903208.1 and WP_228942005.1 and WP_228942895.1). MetaNetX MNXR143249.
- Two linked disacharide pentapeptide murein units (uncrosslinked, middle of chain) → D-Alanine + Two disacharide linked murein units, pentapeptide crosslinked tetrapeptide (A2pm->D-ala) (middle of chain) in the periplasm. Murein crosslinking transpeptidase 1A:(A2pm->D-ala) (periplasm), encoded by WP_056865126.1 or WP_056903208.1 or WP_228942342.1. MetaNetX MNXR101426.
- Two linked disacharide pentapeptide murein units (uncrosslinked, middle of chain) → D-Alanyl-D-alanine + Two disacharide linked murein units, pentapeptide corsslinked tripeptide (A2pm->A2pm) (middle of chain) in the periplasm. Murein crosslinking transpeptidase 1B:(A2pm->A2pm) (periplasm), encoded by WP_056903208.1 or WP_228942342.1. MetaNetX MNXR143204.
- H2O + Two disacharide linked murein units, pentapeptide corsslinked tripeptide (A2pm->A2pm) (middle of chain) → D-Alanyl-D-alanine + Two disacharide linked murein units, tripeptide crosslinked tripeptide (A2pm->A2pm) (middle of chain) in the periplasm. Murein L,D-carboxypeptidase (murein5px3p) (periplasm) (EC 3.4.17.13), no gene assigned. MetaNetX MNXR143241.
- Two linked disacharide pentapeptide murein units (uncrosslinked, middle of chain) [periplasm] + Undecaprenyl-diphospho-N-acetylmuramoyl-(N-acetylglucosamine)-L-ala-D-glu-meso-2,6-diaminopimeloyl-D-ala-D-ala [cytosol] → H+ [cytosol] + Three linked disacharide pentapeptide murein units (uncrosslinked, middle of chain) [periplasm] + Undecaprenyl diphosphate [cytosol]. Murein polymerizing transglycosylase 2 (three linked units), encoded by WP_228942005.1 or (WP_228942005.1 and WP_228942895.1) or (WP_056903208.1 and WP_228942005.1 and WP_228942895.1). MetaNetX MNXR143250.
- Three linked disacharide pentapeptide murein units (uncrosslinked, middle of chain) → 2 D-Alanine + Three disacharide linked murein units (pentapeptide crosslinked tetrapeptide (A2pm->D-ala) tetrapeptide corsslinked tetrapeptide (A2pm->D-ala)) (middle of chain) in the periplasm. Murein crosslinking transpeptidase 1A:(A2pm->D-ala) (periplasm), encoded by WP_056903208.1 or WP_228942342.1. MetaNetX MNXR143205.
- H2O + Three disacharide linked murein units (pentapeptide crosslinked tetrapeptide (A2pm->D-ala) tetrapeptide corsslinked tetrapeptide (A2pm->D-ala)) (middle of chain) → D-Alanine + Three disacharide linked murein units (tetrapeptide crosslinked tetrapeptide (A2pm->D-ala) & tetrapeptide corsslinked tetrapeptide (A2pm->D-ala)) (middle of chain) in the periplasm. Murein D,D-carboxypeptidase (murein5px4px4p) (periplasm) (EC 3.4.16.4), no gene assigned. MetaNetX MNXR143207.

Subsystem: Murein Biosynthesis